One subsystem of AGORA2 Enterococcus faecalis HH22, a genome-scale metabolic model of Enterococcus faecalis HH22, version 2.01: 155 reactions and 21 genes (part 2 of 2).

80. isotetradecanoyl-glycerol-3-phosphate O-acyltransferase, EC 2.3.1.15
   Glycerol 3-phosphate + proton + fa1coa,Iso-C14:0 CoA Isotetradecanoyl-CoA -> 1-isotetradecanoyl-sn-glycerol 3-phosphate (12-methyl-tridecanoyl, iso-C14) + Coenzyme A  (cytosol)
   Genes: UKU_RS06165 and UKU_RS14120
   MetaNetX MNXR28664

81. isotetradecanoyl-1-acylglycerol-3-phosphate O-acyltransferase, EC 2.3.1.51
   1-isotetradecanoyl-sn-glycerol 3-phosphate (12-methyl-tridecanoyl, iso-C14) + fa1coa,Iso-C14:0 CoA Isotetradecanoyl-CoA -> Coenzyme A + proton + 1,2-diisotetradecanoyl-sn-glycerol 3-phosphate (12-methyl-tridecanoyl, iso-C14)  (cytosol)
   Genes: UKU_RS18400
   MetaNetX MNXR28673

82. isotetradecanoyl-phosphatidate cytidylyltransferase, EC 2.7.7.41
   CTP + proton + 1,2-diisotetradecanoyl-sn-glycerol 3-phosphate (12-methyl-tridecanoyl, iso-C14) -> CDP-1,2-diisotetradecanoylglycerol (12-methyl-tridecanoyl, iso-C14) + Diphosphate  (cytosol)
   Genes: UKU_RS17640
   MetaNetX MNXR80503

83. isotetradecanoyl-CDPdiacylglycerolsn-glycerol-3-phosphate 3-phosphatidyltransferase, EC 2.7.8.5
   CDP-1,2-diisotetradecanoylglycerol (12-methyl-tridecanoyl, iso-C14) + Glycerol 3-phosphate -> CMP + proton + Phosphatidylglycerophosphate (12-methyltridecanoyl, iso-C14)  (cytosol)
   Genes: UKU_RS06325
   MetaNetX MNXR28718

84. isopentadecanoyl-glycerol-3-phosphate O-acyltransferase, EC 2.3.1.15
   Glycerol 3-phosphate + proton + fa3coa,Iso-C15:0 CoA Isopentadecanoyl-CoA -> 1-isopentadecanoyl-sn-glycerol 3-phosphate (13-methyl-tetradecanoyl, iso-C15) + Coenzyme A  (cytosol)
   Genes: UKU_RS06165 and UKU_RS14120
   MetaNetX MNXR28665

85. isopentadecanoyl-1-acylglycerol-3-phosphate O-acyltransferase, EC 2.3.1.51
   1-isopentadecanoyl-sn-glycerol 3-phosphate (13-methyl-tetradecanoyl, iso-C15) + fa3coa,Iso-C15:0 CoA Isopentadecanoyl-CoA -> Coenzyme A + proton + 1,2-diisopentadecanoyl-sn-glycerol 3-phosphate (13-methyl-tetradecanoyl, iso-C15)  (cytosol)
   Genes: UKU_RS18400
   MetaNetX MNXR28674

86. isopentadecanoyl-phosphatidate cytidylyltransferase, EC 2.7.7.41
   CTP + proton + 1,2-diisopentadecanoyl-sn-glycerol 3-phosphate (13-methyl-tetradecanoyl, iso-C15) -> CDP-1,2-diisopentadecanoylglycerol (13-methyl-tetradecanoyl, iso-C15) + Diphosphate  (cytosol)
   Genes: UKU_RS17640
   MetaNetX MNXR80504

87. isopentadecanoyl-CDPdiacylglycerolsn-glycerol-3-phosphate 3-phosphatidyltransferase, EC 2.7.8.5
   CDP-1,2-diisopentadecanoylglycerol (13-methyl-tetradecanoyl, iso-C15) + Glycerol 3-phosphate -> CMP + proton + Phosphatidylglycerophosphate (13-methyltetradecanoyl, iso-C15)  (cytosol)
   Genes: UKU_RS06325
   MetaNetX MNXR28719

88. isohexadecanoyl-glycerol-3-phosphate O-acyltransferase, EC 2.3.1.15
   Glycerol 3-phosphate + proton + fa6coa,Iso-C16:0 CoA Isohexadecanoyl-CoA -> 1-isohexadecanoyl-sn-glycerol 3-phosphate (14-methyl-pentadecanoyl, iso-C16) + Coenzyme A  (cytosol)
   Genes: UKU_RS06165 and UKU_RS14120
   MetaNetX MNXR28667

89. isohexadecanoyl-1-acylglycerol-3-phosphate O-acyltransferase, EC 2.3.1.51
   1-isohexadecanoyl-sn-glycerol 3-phosphate (14-methyl-pentadecanoyl, iso-C16) + fa6coa,Iso-C16:0 CoA Isohexadecanoyl-CoA -> Coenzyme A + proton + 1,2-diisohexadecanoyl-sn-glycerol 3-phosphate (14-methyl-pentadecanoyl, iso-C16)  (cytosol)
   Genes: UKU_RS18400
   MetaNetX MNXR28676

90. isohexadecanoyl-phosphatidate cytidylyltransferase, EC 2.7.7.41
   CTP + proton + 1,2-diisohexadecanoyl-sn-glycerol 3-phosphate (14-methyl-pentadecanoyl, iso-C16) -> CDP-1,2-diisohexadecanoylglycerol (14-methyl-pentadecanoyl, iso-C16) + Diphosphate  (cytosol)
   Genes: UKU_RS17640
   MetaNetX MNXR80506

91. isohexadecanoyl-CDPdiacylglycerolsn-glycerol-3-phosphate 3-phosphatidyltransferase, EC 2.7.8.5
   CDP-1,2-diisohexadecanoylglycerol (14-methyl-pentadecanoyl, iso-C16) + Glycerol 3-phosphate -> CMP + proton + Phosphatidylglycerophosphate (14-methylpentadecanoyl, iso-C16)  (cytosol)
   Genes: UKU_RS06325
   MetaNetX MNXR28721

92. isoheptadecanoyl-glycerol-3-phosphate O-acyltransferase, EC 2.3.1.15
   Glycerol 3-phosphate + fa11coa, Iso-C17:0 CoA Isoheptadecanoyl-CoA -> 1-isoheptadecanoyl-sn-glycerol 3-phosphate (15-methyl-hexadecanoyl, iso-C17) + Coenzyme A  (cytosol)
   Genes: UKU_RS14120 and UKU_RS06165
   MetaNetX MNXR28662

93. isoheptadecanoyl-1-acylglycerol-3-phosphate O-acyltransferase, EC 2.3.1.51
   1-isoheptadecanoyl-sn-glycerol 3-phosphate (15-methyl-hexadecanoyl, iso-C17) + fa11coa, Iso-C17:0 CoA Isoheptadecanoyl-CoA -> Coenzyme A + 1,2-diisoheptadecanoyl-sn-glycerol 3-phosphate (15-methyl-hexadecanoyl, iso-C17)  (cytosol)
   Genes: UKU_RS18400
   MetaNetX MNXR28672

94. isoheptadecanoyl-phosphatidate cytidylyltransferase, EC 2.7.7.41
   CTP + proton + 1,2-diisoheptadecanoyl-sn-glycerol 3-phosphate (15-methyl-hexadecanoyl, iso-C17) -> CDP-1,2-diisoheptadecanoylglycerol (15-methyl-hexadecanoyl, iso-C17) + Diphosphate  (cytosol)
   Genes: UKU_RS17640
   MetaNetX MNXR80501

95. isoheptadecanoyl-CDPdiacylglycerolsn-glycerol-3-phosphate 3-phosphatidyltransferase, EC 2.7.8.5
   CDP-1,2-diisoheptadecanoylglycerol (15-methyl-hexadecanoyl, iso-C17) + Glycerol 3-phosphate -> CMP + proton + Phosphatidylglycerophosphate (15-methyl-hexadecanoyl, iso-C17)  (cytosol)
   Genes: UKU_RS06325
   MetaNetX MNXR28716

96. isoheptadecanoyl-Phosphatidylglycerophosphate phosphohydrolase, EC 3.1.3.27
   Water + Phosphatidylglycerophosphate (15-methyl-hexadecanoyl, iso-C17) -> Phosphatidylglycerol (15-methyl-hexadecanoyl, iso-C17) + hydrogenphosphate  (cytosol)
   MetaNetX MNXR28722

97. isoheptadecanoyl-CDPdiacylglycerol-serine O-phosphatidyltransferase, EC 2.7.8.8
   CDP-1,2-diisoheptadecanoylglycerol (15-methyl-hexadecanoyl, iso-C17) + L-serine -> CMP + proton + Phosphatidylserine (15-methyl-hexadecanoyl, iso-C17)  (cytosol)
   MetaNetX MNXR28683

98. isoheptadecanoyl-phosphatidylserine decarboxylase, EC 4.1.1.65
   proton + Phosphatidylserine (15-methyl-hexadecanoyl, iso-C17) -> Carbon dioxide + Phosphatidylethanolamine (15-methyl-hexadecanoyl, iso-C17)  (cytosol)
   MetaNetX MNXR28689

99. isoheptadecanoyl-phosphatidic acid phosphatase, EC 3.1.3.4
   Water + 1,2-diisoheptadecanoyl-sn-glycerol 3-phosphate (15-methyl-hexadecanoyl, iso-C17) -> 1,2-Diisoheptadecanoyl-sn-glycerol + hydrogenphosphate  (cytosol)
   MetaNetX MNXR28695

100. isoheptadecanoyl-Diacylglycerol kinase, EC 2.7.1.107
   1,2-Diisoheptadecanoyl-sn-glycerol + ATP -> ADP + proton + 1,2-diisoheptadecanoyl-sn-glycerol 3-phosphate (15-methyl-hexadecanoyl, iso-C17)  (cytosol)
   Genes: UKU_RS17230
   MetaNetX MNXR28710

101. glycerol-3-phosphate cytidylyltransferase, EC 2.7.7.39
   CTP + Glycerol 3-phosphate + proton -> CDPglycerol + Diphosphate  (cytosol)
   Genes: UKU_RS11850
   MetaNetX MNXR99874

102. Glycerol-3-Phosphate Dehydrogenase (NAD), EC 1.1.1.94
   Glycerol 3-phosphate + Nicotinamide adenine dinucleotide <-> Dihydroxyacetone phosphate + proton + Nicotinamide adenine dinucleotide - reduced  (cytosol)
   Genes: UKU_RS14620
   MetaNetX MNXR2438

103. Alkaline Phosphatase, EC 3.1.3.1
   Dihydroxyacetone phosphate + Water -> glycerone + hydrogenphosphate  (cytosol)
   Genes: UKU_RS05505
   MetaNetX MNXR662

104. glycerol-3-phosphate dehydrogenase (NADP), EC 1.1.1.94
   Glycerol 3-phosphate + Nicotinamide adenine dinucleotide phosphate -> Dihydroxyacetone phosphate + proton + Nicotinamide adenine dinucleotide phosphate - reduced  (cytosol)
   Genes: UKU_RS14620
   Rhea 11099; KEGG R00844; MetaNetX MNXR99877

105. glycerol 3 phosphate oxidase, EC 1.1.3.21
   Glycerol 3-phosphate + O2 -> Dihydroxyacetone phosphate + Hydrogen peroxide  (cytosol)
   Genes: UKU_RS15465
   MetaNetX MNXR14674

106. Phosphatidylserine syntase (n-C18:0), EC 2.7.8.8
   CDP-1,2-dioctadecanoylglycerol + L-serine -> CMP + proton + phosphatidylserine (dioctadecanoyl, n-C18:0)  (cytosol)
   MetaNetX MNXR69817

107. Phosphatidylserine decarboxylase (n-C18:0), EC 4.1.1.65
   proton + phosphatidylserine (dioctadecanoyl, n-C18:0) -> Carbon dioxide + phosphatidylethanolamine (dioctadecanoyl, n-C18:0)  (cytosol)
   MetaNetX MNXR69806

108. diacylglycerol kinase (n-C12:0), EC 2.7.1.107
   1,2-Diacyl-sn-glycerol (didodecanoyl, n-C12:0) + ATP -> ADP + proton + 1,2-didodecanoyl-sn-glycerol 3-phosphate  (cytosol)
   Genes: UKU_RS17230
   MetaNetX MNXR94179

109. diacylglycerol kinase (n-C14:0), EC 2.7.1.107
   1,2-Diacyl-sn-glycerol (ditetradecanoyl, n-C14:0) + ATP -> ADP + proton + 1,2-ditetradecanoyl-sn-glycerol 3-phosphate  (cytosol)
   Genes: UKU_RS17230
   MetaNetX MNXR94180

110. diacylglycerol kinase (n-C14:1), EC 2.7.1.107
   1,2-Diacyl-sn-glycerol (ditetradec-7-enoyl, n-C14:1) + ATP -> ADP + proton + 1,2-ditetradec-7-enoyl-sn-glycerol 3-phosphate  (cytosol)
   Genes: UKU_RS17230
   MetaNetX MNXR94181

111. diacylglycerol kinase (n-C16:0), EC 2.7.1.107
   1,2-Diacyl-sn-glycerol (dihexadecanoyl, n-C16:0) + ATP -> ADP + proton + 1,2-dihexadecanoyl-sn-glycerol 3-phosphate  (cytosol)
   Genes: UKU_RS17230
   MetaNetX MNXR82117

112. diacylglycerol kinase (n-C16:1), EC 2.7.1.107
   1,2-Diacyl-sn-glycerol (dihexadec-9-enoyl, n-C16:1) + ATP -> ADP + proton + 1,2-dihexadec-9-enoyl-sn-glycerol 3-phosphate  (cytosol)
   Genes: UKU_RS17230
   MetaNetX MNXR94182

113. diacylglycerol kinase (n-C18:1), EC 2.7.1.107
   1,2-Diacyl-sn-glycerol (dioctadec-11-enoyl, n-C18:1) + ATP -> ADP + proton + 1,2-dioctadec-11-enoyl-sn-glycerol 3-phosphate  (cytosol)
   Genes: UKU_RS17230
   MetaNetX MNXR94184

114. Glycerophosphodiester Phosphodiesterase (Glycerophosphocholine), EC 3.1.4.2, 3.1.4.46
   sn-Glycero-3-phosphocholine + Water -> Choline + Glycerol 3-phosphate + proton  (cytosol)
   Genes: UKU_RS16315 or UKU_RS09885 or UKU_RS15355
   Rhea 16064; KEGG R01030; MetaNetX MNXR100410

115. anteisopentadecanoyl-Diacylglycerol kinase, EC 2.7.1.107
   1,2-Dianteisopentadecanoyl-sn-glycerol + ATP -> ADP + proton + 1,2-dianteisopentadecanoyl-sn-glycerol 3-phosphate (12-methyl-tetradecanoyl, anteiso-C15)  (cytosol)
   Genes: UKU_RS17230
   MetaNetX MNXR28714

116. isohexadecanoyl-Diacylglycerol kinase, EC 2.7.1.107
   1,2-Diisohexadecanoyl-sn-glycerol + ATP -> ADP + proton + 1,2-diisohexadecanoyl-sn-glycerol 3-phosphate (14-methyl-pentadecanoyl, iso-C16)  (cytosol)
   Genes: UKU_RS17230
   MetaNetX MNXR28715

117. isopentadecanoyl-Diacylglycerol kinase, EC 2.7.1.107
   1,2-Diisopentadecanoyl-sn-glycerol + ATP -> ADP + proton + 1,2-diisopentadecanoyl-sn-glycerol 3-phosphate (13-methyl-tetradecanoyl, iso-C15)  (cytosol)
   Genes: UKU_RS17230
   MetaNetX MNXR28713

118. isotetradecanoyl-Diacylglycerol kinase, EC 2.7.1.107
   1,2-Diisotetradecanoyl-sn-glycerol + ATP -> ADP + proton + 1,2-diisotetradecanoyl-sn-glycerol 3-phosphate (12-methyl-tridecanoyl, iso-C14)  (cytosol)
   Genes: UKU_RS17230
   MetaNetX MNXR28712

119. Lysophospholipase L1 (2-acylglycerophosphoethanolamine, n-C12:0), EC 3.1.1.5
   1-Acyl-sn-glycero-3-phosphoethanolamine (n-C12:0) + Water -> laurate + sn-Glycero-3-phosphoethanolamine + proton  (cytosol)
   Genes: UKU_RS04495
   MetaNetX MNXR94194

120. Glycerophosphodiester phosphodiesterase (Glycerophosphoethanolamine), EC 3.1.4.46
   sn-Glycero-3-phosphoethanolamine + Water -> Ethanolamine + Glycerol 3-phosphate + proton  (cytosol)
   Genes: UKU_RS15355 or UKU_RS09885 or UKU_RS16315
   MetaNetX MNXR2803

121. Lysophospholipase L1 (2-acylglycerophosphoethanolamine, n-C14:0), EC 3.1.1.5
   1-Acyl-sn-glycero-3-phosphoethanolamine (n-C14:0) + Water -> sn-Glycero-3-phosphoethanolamine + proton + tetradecanoate (n-C14:0)  (cytosol)
   Genes: UKU_RS04495
   MetaNetX MNXR3277

122. Lysophospholipase L1 (2-acylglycerophosphoethanolamine, n-C14:1), EC 3.1.1.5
   1-Acyl-sn-glycero-3-phosphoethanolamine (n-C14:1) + Water -> sn-Glycero-3-phosphoethanolamine + proton + tetradecenoate (n-C14:1)  (cytosol)
   Genes: UKU_RS04495
   MetaNetX MNXR94195

123. Lysophospholipase L1 (2-acylglycerophosphoethanolamine, n-C16:0), EC 3.1.1.5
   1-Acyl-sn-glycero-3-phosphoethanolamine (n-C16:0) + Water -> sn-Glycero-3-phosphoethanolamine + proton + Hexadecanoate (n-C16:0)  (cytosol)
   Genes: UKU_RS04495
   MetaNetX MNXR3279

124. Lysophospholipase L1 (2-acylglycerophosphoethanolamine, n-C16:1), EC 3.1.1.5
   1-Acyl-sn-glycero-3-phosphoethanolamine (n-C16:1) + Water -> sn-Glycero-3-phosphoethanolamine + proton + Hexadecenoate (n-C16:1)  (cytosol)
   Genes: UKU_RS04495
   MetaNetX MNXR94196

125. Lysophospholipase L1 (2-acylglycerophosphoethanolamine, n-C18:0), EC 3.1.1.5
   1-Acyl-sn-glycero-3-phosphoethanolamine (n-C18:0) + Water -> sn-Glycero-3-phosphoethanolamine + proton + octadecanoate (n-C18:0)  (cytosol)
   Genes: UKU_RS04495
   MetaNetX MNXR80382

126. Lysophospholipase L1 (2-acylglycerophosphoethanolamine, n-C18:1), EC 3.1.1.5
   1-Acyl-sn-glycero-3-phosphoethanolamine (n-C18:1) + Water -> sn-Glycero-3-phosphoethanolamine + proton + octadecenoate (n-C18:1)  (cytosol)
   Genes: UKU_RS04495
   MetaNetX MNXR80383

127. Lysophospholipase L1 (2-acylglycerophosphoglycerol, n-C12:0), EC 3.1.1.5
   1-Acyl-sn-glycero-3-phosphoglycerol (n-C12:0) + Water -> laurate + Glycerophosphoglycerol + proton  (cytosol)
   Genes: UKU_RS04495
   MetaNetX MNXR94197

128. Glycerophosphodiester phosphodiesterase (Glycerophosphoglycerol), EC 3.1.4.46
   Glycerophosphoglycerol + Water -> Glycerol 3-phosphate + Glycerol + proton  (cytosol)
   Genes: UKU_RS15355 or UKU_RS09885 or UKU_RS16315
   MetaNetX MNXR69183

129. Lysophospholipase L1 (2-acylglycerophosphoglycerol, n-C14:0), EC 3.1.1.5
   1-Acyl-sn-glycero-3-phosphoglycerol (n-C14:0) + Water -> Glycerophosphoglycerol + proton + tetradecanoate (n-C14:0)  (cytosol)
   Genes: UKU_RS04495
   MetaNetX MNXR94198

130. Lysophospholipase L1 (2-acylglycerophosphoglycerol, n-C14:1), EC 3.1.1.5
   1-Acyl-sn-glycero-3-phosphoglycerol (n-C14:1) + Water -> Glycerophosphoglycerol + proton + tetradecenoate (n-C14:1)  (cytosol)
   Genes: UKU_RS04495
   MetaNetX MNXR94199

131. Lysophospholipase L1 (2-acylglycerophosphoglycerol, n-C16:0), EC 3.1.1.5
   1-Acyl-sn-glycero-3-phosphoglycerol (n-C16:0) + Water -> Glycerophosphoglycerol + proton + Hexadecanoate (n-C16:0)  (cytosol)
   Genes: UKU_RS04495
   MetaNetX MNXR94200

132. Lysophospholipase L1 (2-acylglycerophosphoglycerol, n-C16:1), EC 3.1.1.5
   1-Acyl-sn-glycero-3-phosphoglycerol (n-C16:1) + Water -> Glycerophosphoglycerol + proton + Hexadecenoate (n-C16:1)  (cytosol)
   Genes: UKU_RS04495
   MetaNetX MNXR94201

133. Lysophospholipase L1 (2-acylglycerophosphoglycerol, n-C18:0), EC 3.1.1.5
   1-Acyl-sn-glycero-3-phosphoglycerol (n-C18:0) + Water -> Glycerophosphoglycerol + proton + octadecanoate (n-C18:0)  (cytosol)
   Genes: UKU_RS04495
   MetaNetX MNXR94202

134. Lysophospholipase L1 (2-acylglycerophosphoglycerol, n-C18:1), EC 3.1.1.5
   1-Acyl-sn-glycero-3-phosphoglycerol (n-C18:1) + Water -> Glycerophosphoglycerol + proton + octadecenoate (n-C18:1)  (cytosol)
   Genes: UKU_RS04495
   MetaNetX MNXR69346

135. Lysophospholipase L2 (2-acylglycerophosphotidate, n-C12:0), EC 3.1.1.5
   2-dodecanoyl-sn-glycerol 3-phosphate + Water -> laurate + Glycerol 3-phosphate + 2 proton  (cytosol)
   Genes: UKU_RS04495
   MetaNetX MNXR69347

136. Lysophospholipase L2 (2-acylglycerophosphotidate, n-C14:0), EC 3.1.1.5
   2-tetradecanoyl-sn-glycerol 3-phosphate + Water -> Glycerol 3-phosphate + 2 proton + tetradecanoate (n-C14:0)  (cytosol)
   Genes: UKU_RS04495
   MetaNetX MNXR69348

137. Lysophospholipase L2 (2-acylglycerophosphotidate, n-C14:1), EC 3.1.1.5
   2-tetradec-7-enoyl-sn-glycerol 3-phosphate + Water -> Glycerol 3-phosphate + 2 proton + tetradecenoate (n-C14:1)  (cytosol)
   Genes: UKU_RS04495
   MetaNetX MNXR69349

138. Lysophospholipase L2 (2-acylglycerophosphotidate, n-C16:0), EC 3.1.1.5
   2-hexadecanoyl-sn-glycerol 3-phosphate + Water -> Glycerol 3-phosphate + 2 proton + Hexadecanoate (n-C16:0)  (cytosol)
   Genes: UKU_RS04495
   MetaNetX MNXR83224

139. Lysophospholipase L2 (2-acylglycerophosphotidate, n-C16:1), EC 3.1.1.5
   2-hexadec-9-enoyl-sn-glycerol 3-phosphate + Water -> Glycerol 3-phosphate + 2 proton + Hexadecenoate (n-C16:1)  (cytosol)
   Genes: UKU_RS04495
   MetaNetX MNXR80385

140. Lysophospholipase L2 (2-acylglycerophosphotidate, n-C18:0), EC 3.1.1.5
   2-octadecanoyl-sn-glycerol 3-phosphate + Water -> Glycerol 3-phosphate + 2 proton + octadecanoate (n-C18:0)  (cytosol)
   Genes: UKU_RS04495
   MetaNetX MNXR83225

141. Lysophospholipase L2 (2-acylglycerophosphotidate, n-C18:1), EC 3.1.1.5
   2-octadec-11-enoyl-sn-glycerol 3-phosphate + Water -> Glycerol 3-phosphate + 2 proton + octadecenoate (n-C18:1)  (cytosol)
   Genes: UKU_RS04495
   MetaNetX MNXR69352

142. Lysophospholipase L2 (2-acylglycerophosphoethanolamine, n-C12:0), EC 3.1.1.5
   2-Acyl-sn-glycero-3-phosphoethanolamine (n-C12:0) + Water -> laurate + sn-Glycero-3-phosphoethanolamine + proton  (cytosol)
   Genes: UKU_RS04495
   MetaNetX MNXR94217

143. Lysophospholipase L2 (2-acylglycerophosphoethanolamine, n-C14:0), EC 3.1.1.5
   2-Acyl-sn-glycero-3-phosphoethanolamine (n-C14:0) + Water -> sn-Glycero-3-phosphoethanolamine + proton + tetradecanoate (n-C14:0)  (cytosol)
   Genes: UKU_RS04495
   MetaNetX MNXR3312

144. Lysophospholipase L2 (2-acylglycerophosphoethanolamine, n-C14:1), EC 3.1.1.5
   2-Acyl-sn-glycero-3-phosphoethanolamine (n-C14:1) + Water -> sn-Glycero-3-phosphoethanolamine + proton + tetradecenoate (n-C14:1)  (cytosol)
   Genes: UKU_RS04495
   MetaNetX MNXR94218

145. Lysophospholipase L2 (2-acylglycerophosphoethanolamine, n-C16:0), EC 3.1.1.5
   2-Acyl-sn-glycero-3-phosphoethanolamine (n-C16:0) + Water -> sn-Glycero-3-phosphoethanolamine + proton + Hexadecanoate (n-C16:0)  (cytosol)
   Genes: UKU_RS04495
   MetaNetX MNXR69370

146. Lysophospholipase L2 (2-acylglycerophosphoethanolamine, n-C16:1), EC 3.1.1.5
   2-Acyl-sn-glycero-3-phosphoethanolamine (n-C16:1) + Water -> sn-Glycero-3-phosphoethanolamine + proton + Hexadecenoate (n-C16:1)  (cytosol)
   Genes: UKU_RS04495
   MetaNetX MNXR94219

147. Lysophospholipase L2 (2-acylglycerophosphoethanolamine, n-C18:0), EC 3.1.1.5
   2-Acyl-sn-glycero-3-phosphoethanolamine (n-C18:0) + Water -> sn-Glycero-3-phosphoethanolamine + proton + octadecanoate (n-C18:0)  (cytosol)
   Genes: UKU_RS04495
   MetaNetX MNXR69371

148. Lysophospholipase L2 (2-acylglycerophosphoethanolamine, n-C18:1), EC 3.1.1.5
   2-Acyl-sn-glycero-3-phosphoethanolamine (n-C18:1) + Water -> sn-Glycero-3-phosphoethanolamine + proton + octadecenoate (n-C18:1)  (cytosol)
   Genes: UKU_RS04495
   MetaNetX MNXR94220

149. Lysophospholipase L2 (2-acylglycerophosphoglycerol, n-C12:0), EC 3.1.1.5
   2-Acyl-sn-glycero-3-phosphoglycerol (n-C12:0) + Water -> laurate + Glycerophosphoglycerol + proton  (cytosol)
   Genes: UKU_RS04495
   MetaNetX MNXR94221

150. Lysophospholipase L2 (2-acylglycerophosphoglycerol, n-C14:0), EC 3.1.1.5
   2-Acyl-sn-glycero-3-phosphoglycerol (n-C14:0) + Water -> Glycerophosphoglycerol + proton + tetradecanoate (n-C14:0)  (cytosol)
   Genes: UKU_RS04495
   MetaNetX MNXR94222

151. Lysophospholipase L2 (2-acylglycerophosphoglycerol, n-C14:1), EC 3.1.1.5
   2-Acyl-sn-glycero-3-phosphoglycerol (n-C14:1) + Water -> Glycerophosphoglycerol + proton + tetradecenoate (n-C14:1)  (cytosol)
   Genes: UKU_RS04495
   MetaNetX MNXR94223

152. Lysophospholipase L2 (2-acylglycerophosphoglycerol, n-C16:0), EC 3.1.1.5
   2-Acyl-sn-glycero-3-phosphoglycerol (n-C16:0) + Water -> Glycerophosphoglycerol + proton + Hexadecanoate (n-C16:0)  (cytosol)
   Genes: UKU_RS04495
   MetaNetX MNXR94224

153. Lysophospholipase L2 (2-acylglycerophosphoglycerol, n-C16:1), EC 3.1.1.5
   2-Acyl-sn-glycero-3-phosphoglycerol (n-C16:1) + Water -> Glycerophosphoglycerol + proton + Hexadecenoate (n-C16:1)  (cytosol)
   Genes: UKU_RS04495
   MetaNetX MNXR94225

154. Lysophospholipase L2 (2-acylglycerophosphoglycerol, n-C18:0), EC 3.1.1.5
   2-Acyl-sn-glycero-3-phosphoglycerol (n-C18:0) + Water -> Glycerophosphoglycerol + proton + octadecanoate (n-C18:0)  (cytosol)
   Genes: UKU_RS04495
   MetaNetX MNXR94226

155. Lysophospholipase L2 (2-acylglycerophosphoglycerol, n-C18:1), EC 3.1.1.5
   2-Acyl-sn-glycero-3-phosphoglycerol (n-C18:1) + Water -> Glycerophosphoglycerol + proton + octadecenoate (n-C18:1)  (cytosol)
   Genes: UKU_RS04495
   MetaNetX MNXR94227

Subsystem: Glycerophospholipid metabolism